Pelethenecus_faecipullorum_corn_gapFilled_adapted (ParkinsonLab/Chicken_microbiome): LWP-GS
Organism: an organism or community that the file does not name
3 reactions and 2 genes.

reaction | equation | compartment | EC | gene rule | PMID
rxn00690_c0: Formate:tetrahydrofolate ligase (ADP-forming) | ATP + Formate + Tetrahydrofolate → ADP + Phosphate + 10-Formyltetrahydrofolate | cytosol | 6.3.4.3 | k141_119_68601_70265 | -
rxn01211_c0: 5,10-Methenyltetrahydrofolate 5-hydrolase(decyclizing) | H2O + 5-10-Methenyltetrahydrofolate ⇌ H+ + 10-Formyltetrahydrofolate | cytosol | 3.5.4.9 | k141_103_2829_1996 | -
rxn00907_c0: 5,10-methylenetetrahydrofolate:NADP+ oxidoreductase | NADP + 5-10-Methylenetetrahydrofolate ⇌ NADPH + 5-10-Methenyltetrahydrofolate | cytosol | 1.5.1.5 | k141_103_2829_1996 | -